Path2Models BMID000000140238: C5-Branched dibasic acid metabolism
Organism: Edwardsiella ictaluri (strain 93-146)
5 reactions and 15 genes.
The model assigns no subsystems; reactions are grouped by the KEGG pathway of their KEGG reaction, so a group may be only a fragment of its pathway. Arrows are two-way because the pipeline did not curate directions.

1. R03898, EC 4.2.1.35
   H2O + citraconate(2-) ⇌ D-erythro-3-methylmalate(2-)  (intracellular)
   Genes: NT01EI_0717 or NT01EI_0718 or NT01EI_2170 or NT01EI_2171

2. (2R,3S)-3-methylmalate:NAD+ oxidoreductase, EC 1.1.1.85, 1.1.1.n5
   NADH(2-) + CO(2) + 2-oxobutanoate ⇌ D-erythro-3-methylmalate(2-) + NAD(+)  (intracellular)
   Genes: NT01EI_0719

3. (R)-2-Methylmalate hydro-lyase, EC 4.2.1.35
   H2O + citraconate(2-) ⇌ D-citramalate(2-)  (intracellular)
   Genes: NT01EI_0717 or NT01EI_0718 or NT01EI_2170 or NT01EI_2171

4. pyruvate:pyruvate acetaldehydetransferase (decarboxylating), EC 2.2.1.6, 4.1.3.18
   H(+) + 2 pyruvate ⇌ CO(2) + 2-acetyllactate  (intracellular)
   Genes: NT01EI_0077 or NT01EI_0078 or NT01EI_0723 or NT01EI_0724 or MetaCyc_GCMY_75_MONOMER or MetaCyc_GCMY_76_MONOMER or MetaCyc_GCMY_717_MONOMER or MetaCyc_GCMY_718_MONOMER

5. Itaconate:CoA ligase (ADP-forming), EC 6.2.1.5
   CoA + itaconate(2-) + ATP ⇌ itaconyl-CoA(5-) + ADP + phosphate  (intracellular)
   Genes: NT01EI_2865 or NT01EI_2866

Genes: NT01EI_0717, NT01EI_0718, NT01EI_2170, NT01EI_2171, NT01EI_0719, NT01EI_0077, NT01EI_0078, NT01EI_0723, NT01EI_0724, MetaCyc_GCMY_75_MONOMER, MetaCyc_GCMY_76_MONOMER, MetaCyc_GCMY_717_MONOMER, MetaCyc_GCMY_718_MONOMER, NT01EI_2865, NT01EI_2866